Generated by homology with MetaCyc database (JunGeng/Microbiota-D3): Reactions with no subsystem
Organism: Limosilactobacillus vaginalis DSM 5837 = ATCC 49540
200 reactions and 211 genes.

1. 25S rRNA (cytosine2870-C5)-methyltransferase, EC 2.1.1.310
   16S rRNA cytosine + S-Adenosyl-L-methionine → tRNA containing 5-methylcytosine + S-adenosyl-L-homocysteine + H+  (system)
   Genes: WP_003716947.1
   Rhea 43177

2. galactoside-arabinose galactohydrolase
   3-O-beta-D-galactopyranosyl-D-arabinose + H2O → aldehydo-D-arabinose + beta-D-galactopyranose  (system)
   Genes: WP_003717500.1

3. tRNA (5-methoxycarbonylmethoxyuridine)-ribose methyltransferase
   5-methoxycarbonylmethoxyU34-tRNA + S-Adenosyl-L-methionine → S-adenosyl-L-homocysteine + H+ + a 5-(methoxycarbonylmethoxy)-2'-O-methyluridine34 in tRNA  (system)
   Genes: trmL

4. sucrose 6F-phosphate phosphorylase, EC 2.4.1.329
   phosphate + sucrose 6F-phosphate ⇌ beta-D-fructofuranose 6-phosphate + alpha-D-glucopyranose 1-phosphate  (system)
   Genes: gtfA
   Rhea 38866

5. glyoxylate reductase;glyoxylate reductase (NADP+), EC 1.1.1.79
   glyoxylate + NADPH + H+ → glycolate + NADP+  (system)
   Genes: N4627_RS04700
   KEGG R00465

6. 2''-O-acetyl-ADP-ribose deacetylase
   2''-O-acetyl-ADP-ribose + H2O → acetate + ADP-D-ribose + H+  (system)
   Genes: N4627_RS08745
   Evidence: PMID 21257746

7. 23S rRNA m7G2069 methyltransferase, EC 2.1.1.264
   23S-rRNA-guanine-2069 + S-Adenosyl-L-methionine → 23S-rRNA-N7-methylguanine-2069 + S-adenosyl-L-homocysteine  (system)
   Genes: WP_003717164.1
   Rhea 43773

8. glycerol-2-phosphate phosphatase;glycerol-2-phosphatase, EC 3.1.3.19
   glycerol 2-phosphate + H2O → glycerol + phosphate  (system)
   Genes: WP_003716868.1
   Rhea 13106; KEGG R01043

9. isoguanine deaminase
   isoguanine + H+ + H2O → ammonium + xanthine  (system)
   Genes: WP_003717846.1
   Rhea 47721

10. inosine triphosphate pyrophosphatase, EC 3.6.1.66, 3.6.1.9
   ITP + H2O → IMP + diphosphate + H+  (system)
   Genes: WP_003717741.1
   Rhea 29400; KEGG R00720

11. GTPase;GTP triphosphatase;GTP phosphatase;GTP phosphohydrolase;GTPase, ribosome-stimulated, EC 3.6.5.1, 3.6.5.2, 3.6.5.3, 3.6.5.4, 3.6.5.5, 3.6.5.6, 3.6.1.15
   GTP + H2O → GDP + H+ + phosphate  (system)
   Genes: hflX or typA or tuf or era or der or WP_003717343.1 or WP_040531276.1
   Rhea 19670; KEGG R00335

12. sucrose kinase
   ATP + sucrose ⇌ ADP + sucrose 6G-phosphate + H+  (system)
   Genes: WP_003717799.1
   Evidence: PMID 21931163

13. NAD(P)H:quinone oxidoreductase
   2-methyl-1,4-benzoquinone + 2 NADPH + 2 H+ → methyl-1,4-benzoquinol + 2 NADP+  (system)
   Genes: WP_152378556.1

14. beta-galactosidase
   alpha-lactose ⇌ allolactose  (system)
   Genes: WP_003717500.1

15. allothreonine acetaldehyde-lyase (glycine-forming)
   ALLO-THR → acetaldehyde + glycine  (system)
   Genes: WP_003716566.1

16. methylglyoxal reductase
   methylglyoxal + NADH + H+ → acetol + NAD+  (system)
   Genes: WP_040530556.1

17. beta-1,6-galactofuranosyltransferase
   octyl alpha-D-glucopyranoside + UDP-alpha-D-galactofuranose → octyl beta-1,6-D-galactofuranosyl-alpha-D-glucopyranoside + H+ + UDP  (system)
   Genes: WP_003716758.1 or WP_003716770.1

18. Ap3A synthetase
   ADP + ATP + H+ → bis(5'-adenosyl) triphosphate + diphosphate  (system)
   Genes: WP_003717858.1

19. Ap4A synthetase
   2 ATP + H+ → bis(5'-adenosyl) tetraphosphate + diphosphate  (system)
   Genes: WP_003717858.1
   Rhea 34935

20. 3 methyl-adenine DNA glycosylase, EC 3.2.2.20
   DNA-3-methyladenines + H2O → 3-methyladenine + DNA with removed adenine mismatch leaving an AP site  (system)
   Genes: N4627_RS06575

21. FMN phosphatase, EC 3.1.3.102
   FMN + H2O → phosphate + riboflavin  (system)
   Genes: N4627_RS04820
   Rhea 35588; KEGG R00548

22. galactoside O-acetyltransferase, EC 2.3.1.18
   acetyl-CoA + Beta-D-Galactosides → 6-Acetyl-Beta-D-Galactosides + CoA  (system)
   Genes: WP_003716358.1
   KEGG R02616

23. 4-nitrobenzaldehyde reductase, EC 1.1.1.91
   4-nitrobenzaldehyde + NADPH + H+ → 4-nitrobenzyl alcohol + NADP+  (system)
   Genes: WP_003716259.1 or WP_003716590.1 or WP_003717685.1 or WP_040530751.1 or WP_050754861.1

24. aminopeptidase
   Aminopeptidase-Substrates + H2O → Amino-Acids-20 + 2 H+ + C-terminal proteinogenic amino-acid residue  (system)
   Genes: N4627_RS06075

25. protein-(glutamine-N5) methyltransferase, EC 2.1.1.297
   -Gln- + S-Adenosyl-L-methionine → S-adenosyl-L-homocysteine + H+ + N(5)-methyl-L-glutamine residue  (system)
   Genes: WP_003717656.1
   Rhea 42897

26. hydroxypyruvate reductase
   NADPH + hydroxypyruvate + H+ → (R)-glycerate + NADP+  (system)
   Genes: N4627_RS04700
   KEGG R01392

27. 2,3-dihydroxybenzoate:oxygen oxidoreductase
   2,3-dihydroxybenzoate + oxygen → 2-carboxymuconate + 2 H+  (system)
   Genes: WP_003717933.1

28. cysteine sulfinate desulfinase
   3-sulfino-L-alanine + H2O → L-alanine + H+ + sulfite  (system)
   Genes: N4627_RS06635
   Rhea 28278; KEGG R00863

29. uracil-DNA glycosylase, EC 3.2.2.27
   2'-deoxyuridine in DNA + H2O → DNA with removed adenine mismatch leaving an AP site + uracil  (system)
   Genes: N4627_RS01960

30. glutathione exporter
   ATP + H2O → ADP + H+ + phosphate  (system)
   Genes: cydD or WP_003717703.1

31. xanthosine triphosphate pyrophosphatase, EC 3.6.1.66
   H2O + XTP → diphosphate + H+ + XMP  (system)
   Genes: WP_003717741.1
   Rhea 28611; KEGG R02720

32. xanthosine-5'-phosphate:ammonia ligase (AMP-forming)
   ammonium + ATP + XMP → AMP + GMP + diphosphate + 2 H+  (system)
   Genes: WP_003716557.1
   Rhea 18302; KEGG R01230

33. GMP reductase, EC 1.7.1.7
   GMP + NADPH + 2 H+ → ammonium + IMP + NADP+  (system)
   Genes: WP_003716248.1
   Rhea 17185; KEGG R01134

34. deoxyinosine triphosphate pyrophosphatase, EC 3.6.1.66
   dITP + H2O → dIMP + diphosphate + H+  (system)
   Genes: WP_003717741.1
   Rhea 28343; KEGG R03531

35. ferroxidase, EC 1.16.3.1
   4 Fe2+ + oxygen + 4 H+ → 4 Fe3+ + 2 H2O  (system)
   Genes: WP_003717933.1
   Rhea 11149; KEGG R00078

36. 2,4-dienoyl-CoA reductase, EC 1.3.1.34
   NADPH + H+ + trans-Delta2, cis-Delta4-decadienoyl-CoA → NADP+ + (2E)-dec-2-enoyl-CoA  (system)
   Genes: WP_081446184.1

37. flavin transferase, EC 2.7.1.180
   FAD + -Thr- → AMP + Protein-flavinated-threonines  (system)
   Genes: WP_003716237.1
   Evidence: PMID 23558683

38. urocanate reductase, EC 1.3.99.33
   A(H2) + urocanate → an oxidized electron carrier + 3-(1H-imidazol-4-yl)propanoate  (system)
   Genes: WP_003716600.1
   Evidence: PMID 23078170
   Rhea 36061; KEGG R10330

39. AMP kinase (GTP), EC 2.7.4.4
   AMP + GTP → ADP + GDP  (system)
   Genes: WP_003716673.1
   Evidence: PMID 8650159
   Rhea 29864

40. ATPase;ATP phosphatase;ATP triphosphatase, EC 3.6.1.15, 3.6.1.3
   ATP + H2O → ADP + H+ + phosphate  (system)
   Genes: ychF
   Rhea 13065; KEGG R00086

41. aspartate racemase, EC 5.1.1.13
   L-aspartate → D-aspartate  (system)
   Genes: WP_003717494.1
   Rhea 14973; KEGG R00491

42. undecaprenyl-pyrophosphoryl-MurNAc-(pentapeptide)-N-acetylglucosamine:D-aspartate ligase, EC 6.3.1.12
   ATP + D-aspartate + ditrans,octacis-undecaprenyldiphospho-N-acetyl-(N-acetyl-beta-D-glucosaminyl)muramoyl-L-alanyl-gamma-D-glutamyl-L-lysyl-D-alanyl-D-alanine → ADP + ditrans,octacis-undecaprenyldiphospho-N-acetyl-(N-acetylglucosaminyl)muramoyl-L-alanyl-gamma-D-glutamyl-N-(beta-D-asparatyl)-L-lysyl-D-alanyl-D-alanine + H+ + phosphate  (system)
   Genes: WP_003716331.1

43. alcohol dehydrogenase, EC 1.1.1.1
   NAD+ + Primary-Alcohols ⇌ Aldehydes + NADH + H+  (system)
   Genes: adhP or WP_003717440.1 or WP_003717542.1
   Rhea 10739; KEGG R07326

44. diacetyl reductase
   diacetyl + NADH + H+ → ACTN + NAD+  (system)
   Genes: N4627_RS03775
   KEGG R02343

45. levansucrase, EC 2.4.1.10
   6-kestotriose + sucrose → 6,6-kestotetraose + D-Glucose  (system)
   Genes: WP_081446175.1
   Rhea 33779

46. furfural reductase;NADH-dependent furfural reductase;furfuryl:NAD+oxidoreductase
   furfural + NADH + H+ → furfuryl alcohol + NAD+  (system)
   Genes: WP_003716597.1

47. UMP phosphatase;5'-nucleotidase;ribonucleoside monophosphate phosphohydrolase;nucleoside 5'-monophosphate phosphatase;5'-ribonucleotidase;pyrimidine nucleotidase, EC 3.1.3.5
   Ribonucleoside-Monophosphates + H2O → phosphate + Ribonucleosides  (system)
   Genes: N4627_RS04025 or N4627_RS02720
   Rhea 12485; KEGG R07297

48. 2,3-diaminopropionate ammonia-lyase, EC 4.3.1.15
   2-amino-3-ammoniopropanoate + H2O → 2 ammonium + pyruvate  (system)
   Genes: WP_003717078.1
   Rhea 22085; KEGG R00195

49. D-alanine transaminase
   D-alanine + pyridoxal 5'-phosphate ⇌ pyridoxamine 5'-phosphate + pyruvate  (system)
   Genes: WP_003716566.1
   Rhea 28565; KEGG R01147

50. DNA-AP site lyase, EC 4.2.99.18
   DNA containing an apurinic/apyrimidinic site → 3-terminal-unsaturated-sugars + 5-Phospho-terminated-DNAs + H+  (system)
   Genes: WP_003717785.1

51. DNA ligase, EC 6.5.1.6, 6.5.1.2
   3-Hydroxy-Terminated-DNAs + 5-Phospho-terminated-DNAs + NAD+ → AMP + DNA-N + beta-nicotinamide D-ribonucleotide + H+  (system)
   Genes: WP_003716691.1
   KEGG R00382

52. methionine aminopeptidase, EC 3.4.11.18
   Protein-With-N-Terminal-Met + H2O → L-methionine + N-Terminal amino acid  (system)
   Genes: map

53. melibiose:H+/Na+/Li+ symporter
   ⇌
   Genes: N4627_RS08605

54. N-benzylformamide deformylase, EC 3.5.1.91
   N-benzylformamide + H2O ⇌ benzylamine + formate  (system)
   Genes: WP_003716437.1
   Rhea 12096; KEGG R07303

55. melibiose:H+/Na+/Li+ symporter
   ⇌
   Genes: N4627_RS08605

56. muramoylpentapeptide carboxypeptidase;muramoyl pentapeptide carboxypeptidase, EC 3.4.17.8, 3.4.16.4
   UDP-N-acetyl-alpha-D-muramoyl-L-alanyl-gamma-D-glutamyl-meso-2,6-diaminopimeloyl-D-alanyl-D-alanine + H2O → D-alanine + UDP-N-acetylmuramoyl-L-alanyl-gamma-D-glutamyl-meso-2,6-diaminopimeloyl-D-alanine  (system)
   Genes: WP_003716593.1
   KEGG R08850

57. D-alanyl-D-alanine carboxypeptidase, EC 3.4.16.4
   N-acetyl-muramoyl-(L-alanyl-gamma-D-glutamyl-L-lysyl-D-alanyl-D-alanine) + H2O ⇌ N-acetyl-muramoyl-(L-alanyl-gamma-D-glutamyl-L-lysyl-D-alanine) + D-alanine  (system)
   Genes: WP_003716593.1

58. D-alanyl-D-alanine carboxypeptidase, EC 3.4.16.4
   Nalpha,Nepsilon-diacetyl-lysyl-D-alanyl-D-alanine + H2O ⇌ Nalpha,Nepsilon-diacetyl-lysyl-D-alanine + D-alanine + H+  (system)
   Genes: WP_003716593.1

59. Beta-Ala-His dipeptidase, EC 3.4.13.20
   carnosine + H2O → beta-alanine + L-histidine  (system)
   Genes: WP_003717539.1

60. tripeptide aminopeptidase, EC 3.4.11.4
   L-amino acid tripeptide zwitterion + H2O → Amino-Acids-20 + DIPEPTIDES  (system)
   Genes: pepT

61. DNA-formamidopyrimidine glycosylase, EC 3.2.2.23
   DNA-containing-diamino-hydro-formamidops + H2O → 2,6-diamino-4-hydroxy-5-(N-methyl)formamidopyrimidine + DNA with removed adenine mismatch leaving an AP site  (system)
   Genes: WP_003717268.1

62. lipoate-apo-GcvH protein ligase;lipoate:protein ligase, EC 6.3.1.20
   ATP + Gcv-H + (R)-lipoate → AMP + diphosphate + PROTEIN-LIPOYLLYSINE + H+  (system)
   Genes: WP_003717058.1 or WP_003717110.1 or WP_003717186.1 or lplA

63. alpha-galactosidase, EC 3.2.1.22
   Alpha-D-Galactosides + H2O → alpha-D-galactopyranose + Non-Galactosylated-Galactose-Acceptors  (system)
   Genes: WP_003717799.1

64. UDP-N-acetylmuramoyl-L-alanyl-D-glutamate--D-lysine ligase, EC 6.3.2.37
   ATP + D-lysine + UDP-N-acetyl-alpha-D-muramoyl-L-alanyl-D-glutamate → ADP + UDP-N-acetyl-alpha-D-muramoyl-L-alanyl-gamma-D-glutamyl-Nepsilon-D-lysine + H+ + phosphate  (system)
   Genes: WP_003716333.1
   Rhea 25276; KEGG R09596

65. undecaprenyl-phosphate galactose phosphotransferase, EC 2.7.8.6
   UDP-alpha-D-galactose + di-trans,octa-cis-undecaprenyl phosphate ⇌ alpha-D-galactosyl-diphosphoundecaprenol + UMP  (system)
   Genes: WP_003716753.1
   Rhea 28117; KEGG R01535

66. tRNA pseudouridine55 synthase, EC 5.4.99.25
   a tRNA uridine55 → a pseudouridine55 in tRNA  (system)
   Genes: WP_003716935.1

67. 23S rRNA pseudouridine1911/1915/1917 synthase, EC 5.4.99.23
   23S-rRNA-uridine1911-1915-1917 → 23S-rRNA-pseudouridine1911-1915-1917  (system)
   Genes: WP_003716510.1 or N4627_RS07705 or WP_003716821.1 or WP_003717149.1
   Rhea 42525

68. 16S rRNA pseudouridine516 synthase, EC 5.4.99.19
   16S-rRNA-uridine516 → 16S-rRNA-pseudouridine516  (system)
   Genes: N4627_RS04300
   Rhea 38868

69. tyrosine kinase;tyrosine-protein kinase;protein-tyrosine kinase, EC 2.7.10.2, 2.7.12.1, 2.7.10.1
   ATP + Protein-Tyrosines → ADP + H+ + L-tyrosine-phosphate residue  (system)
   Genes: WP_003717479.1
   Rhea 10597; KEGG R02584

70. bactoprenyl glucosyl transferase, EC 2.4.1.78
   UDP-alpha-D-glucose + di-trans,octa-cis-undecaprenyl phosphate → beta-D-glucosyl-1-phosphoundecaprenol + UDP  (system)
   Genes: WP_152378571.1
   KEGG R03190

71. tRNA (adenine22-N1)-methyltransferase, EC 2.1.1.217
   S-Adenosyl-L-methionine + an adenine22 in tRNA → S-adenosyl-L-homocysteine + H+ + N1-methyladenine22 in tRNA  (system)
   Genes: N4627_RS04230
   Rhea 43145

72. tRNA (cytidine-2'-O)-ribose methyltransferase, EC 2.1.1.207
   Cytidine-34-tRNAs + S-Adenosyl-L-methionine → 2-O-Methylcytidine-34-tRNAs + S-adenosyl-L-homocysteine + H+  (system)
   Genes: trmL
   Rhea 43085

73. peptidyl-tRNA hydrolase, EC 3.1.1.29
   N-Substituted-Aminoacyl-tRNA + H2O → N-Substituted-Amino-Acids + H+ + an uncharged tRNA  (system)
   Genes: pth

74. tRNA (guanine37-N1)-methyltransferase;tRNA m1G37 methyltransferase, EC 2.1.1.228
   Guanine37-in-tRNA + S-Adenosyl-L-methionine → S-adenosyl-L-homocysteine + H+ + an N1-methylguanine37 in tRNA  (system)
   Genes: trmD
   Rhea 36900; KEGG R00597

75. tRNA pseudouridine38-40 synthase, EC 5.4.99.12
   a tRNA uridine38-40 → a pseudouridine38-40 in tRNA  (system)
   Genes: truA
   Rhea 22377; KEGG R03020

76. tRNA-dihydrouridine synthase;tRNA-dihydrouridine16 synthase
   NADPH + H+ + a tRNA containing uridine → NADP+ + a tRNA containing 5,6-dihydrouridine  (system)
   Genes: WP_003717857.1
   Evidence: PMID 11983710

77. DNA adenine methyltransferase, EC 2.1.1.72
   DNA with A-GO mismatch + S-Adenosyl-L-methionine → S-adenosyl-L-homocysteine + DNA containing N6-methyladenine + H+  (system)
   Genes: WP_003717802.1 or N4627_RS07900
   Rhea 15198; KEGG R02961

78. phosphatidylglycerol lysyltransferase, EC 2.3.2.3
   Charged-LYS-tRNAs + L-1-PHOSPHATIDYL-GLYCEROL → 3-Phosphatidyl-1'-(3'-O-L-lysyl)glycerol + LYS-tRNAs  (system)
   Genes: WP_003716612.1
   Rhea 10669; KEGG R03771

79. tRNA (5-carboxymethylaminomethyluridine)-ribose methyltransferase, EC 2.1.1.207
   5-carbo-me-ami-me-ur-34-tRNALeu + S-Adenosyl-L-methionine → 5-CarboxyMeAmMe-2-O-MeU34-tRNALeu + S-adenosyl-L-homocysteine + H+  (system)
   Genes: trmL
   Rhea 43089

80. D-aminoacyl-tRNA deacylase, EC 3.1.1.96
   D-aminoacyl-tRNAs + H2O → D-Amino-Acids + H+ + an uncharged tRNA  (system)
   Genes: dtd
   Rhea 13954

81. diffusion of urea
   ⇌
   Genes: WP_003716387.1

82. transport of phosphate, EC 7.3.2.1
   ATP + H2O → ADP + H+ + phosphate  (system)
   Genes: pstC or pstA or pstB

83. Na+ ABC efflux transporter, EC 7.2.2.4
   ATP + H2O → ADP + H+ + phosphate  (system)
   Genes: N4627_RS08730 or N4627_RS06415

84. transport of glycine
   ⇌
   Genes: WP_003716225.1 or WP_003717223.1 or N4627_RS01925

85. 10-formyltetrahydrofolate:L-methionyl-tRNAfMet N-formyltransferase, EC 2.1.2.9
   FORMYL-THF-GLU-N + L-methionyl-tRNA(fMet) → N-formyl-L-methionyl-tRNA(fMet) + H+ + H4PteGlun  (system)
   Genes: fmt
   Rhea 24381; KEGG R03940

86. cysteine desulfurtrase;cysteine desulfurase;L-cysteine desulfurase, EC 2.8.1.7
   L-cysteine + Unsulfurated-Sulfur-Acceptors → L-alanine + S-sulfanyl-[sulfur acceptor]  (system)
   Genes: N4627_RS03445 or N4627_RS06635 or WP_003717697.1
   Rhea 43893

87. adenine transporter
   →
   Genes: WP_152378518.1

88. tRNA adenosine34 deaminase
   H+ + H2O + [tRNAArg2]-adenosine34 → ammonium + Hypoxanthine-37-In-tRNA-Alanines  (system)
   Genes: tadA

89. Zn2+ ABC transporter
   ATP + H2O → ADP + H+ + phosphate  (system)
   Genes: WP_003717001.1
   Rhea 29796

90. putrescine/spermidine ABC transporter
   ATP + H2O → ADP + H+ + phosphate  (system)
   Genes: N4627_RS08240 or WP_003716530.1 or N4627_RS08230 or N4627_RS08225

91. cyclic-di-AMP phosphodiesterase
   cyclic di-3',5'-adenylate + H2O → 5'-O-phosphonoadenylyl-(3'rarr5')-adenosine + H+  (system)
   Genes: N4627_RS00050

92. pApA hydrolase
   5'-O-phosphonoadenylyl-(3'rarr5')-adenosine + H2O → 2 AMP + H+  (system)
   Genes: N4627_RS02570

93. oleate kinase
   ATP + oleate → ADP + oleoyl phosphate  (system)
   Genes: WP_003717027.1 or WP_003717347.1 or WP_040531231.1

94. fatty acid kinase
   ATP + Fatty-Acids → ADP + Acyl-Phosphates  (system)
   Genes: WP_003717347.1

95. 16S rRNA 2'-O-ribose C1402 methyltransferase, EC 2.1.1.198
   16S rRNA cytosine + S-Adenosyl-L-methionine → 16S-rRNA-2-O-methylcytidine1402 + S-adenosyl-L-homocysteine + H+  (system)
   Genes: WP_003717555.1
   Rhea 42925

96. lysine:H+ symporter
   ⇌
   Genes: WP_003716634.1

97. 16S rRNA m62A1518,m62A1519 dimethyltransferase, EC 2.1.1.182
   16S-rRNA-adenine1518-adenine1519 + 4 S-Adenosyl-L-methionine → 16S-rRNA-N6-dimethyladenine1518-1519 + 4 S-adenosyl-L-homocysteine + 4 H+  (system)
   Genes: WP_003717814.1
   Rhea 19610

98. quinol:hydrogen peroxide oxidoreductase
   6-decylubiquinol + hydrogen peroxide ⇌ 6-decylubiquinone + 2 H2O  (system)
   Genes: WP_003717701.1

99. 23S rRNA m5U747 methyltransferase, EC 2.1.1.189
   23S-rRNA-uracil-747 + S-Adenosyl-L-methionine → 23S-rRNA-5-methyluracil747 + S-adenosyl-L-homocysteine + H+  (system)
   Genes: WP_003716240.1
   Rhea 42629

100. diffusion of glycerol
   ⇌
   Genes: WP_003716387.1
   Rhea 29675

101. 16S rRNA m4C1402 methyltransferase, EC 2.1.1.199
   16S rRNA cytosine + S-Adenosyl-L-methionine → 16S-rRNA-N4-methylcytidine1402 + S-adenosyl-L-homocysteine + H+  (system)
   Genes: rsmH
   Rhea 42929

102. 16S rRNA m5C967 methyltransferase, EC 2.1.1.176
   16S-rRNA-cytosine967 + S-Adenosyl-L-methionine → 16S-rRNA-5-O-methylcytosine967 + S-adenosyl-L-homocysteine + H+  (system)
   Genes: WP_003717340.1
   Rhea 42749

103. lanthionine ABC transporter
   ATP + H2O → ADP + H+ + phosphate  (system)
   Genes: N4627_RS07670 or N4627_RS07665 or WP_003716897.1 or N4627_RS04075 or N4627_RS04085 or WP_003716980.1 or WP_003717174.1 or WP_003717462.1 or WP_003717505.1 or WP_003717506.1 or N4627_RS01435 or WP_003717712.1 or WP_040531122.1 or WP_040531553.1 or N4627_RS02480

104. 23S rRNA m5U1939 methyltransferase, EC 2.1.1.190
   23S-rRNA-uracil-1939 + S-Adenosyl-L-methionine → 23S-rRNA 5-methyluridine + S-adenosyl-L-homocysteine + H+  (system)
   Genes: WP_003716697.1
   Rhea 42909

105. 16S rRNA m7G527 methyltransferase, EC 2.1.1.170
   16S-rRNA-guanine-527 + S-Adenosyl-L-methionine → 16S-rRNA-N7-methylguanine527 + S-adenosyl-L-homocysteine  (system)
   Genes: rsmG
   Rhea 42733

106. D-allose ABC transporter
   ATP + H2O → ADP + H+ + phosphate  (system)
   Genes: WP_154645776.1
   Rhea 29800

107. 16S rRNA (cytidine1409-2'-O)-methyltransferase, EC 2.1.1.227
   16S-rRNA-cytidine1409 + S-Adenosyl-L-methionine → 16S-rRNA-2-O-methylcytidine1409 + S-adenosyl-L-homocysteine + H+  (system)
   Genes: N4627_RS06035
   Rhea 43205

108. transport of ammonium
   →
   Genes: WP_040531191.1

109. export of Ag+
   →
   Genes: WP_154645772.1

110. deoxycholate efflux pump
   →
   Genes: WP_003716615.1 or WP_003717118.1 or WP_040531228.1 or WP_081446183.1

111. 23S rRNA 2'-O-ribose G2251 methyltransferase, EC 2.1.1.185
   23S-rRNA-guanine-2551 + S-Adenosyl-L-methionine → 2-O-methylguanosine2251 in 23S rRNA + S-adenosyl-L-homocysteine + H+  (system)
   Genes: rlmB
   Rhea 24141

112. chloride:H+ antiporter;chloride:H+ antiporter ClcA
   ⇌
   Genes: WP_003717792.1 or WP_040531601.1

113. 23S rRNA m2G2445 methyltransferase, EC 2.1.1.173
   23S-rRNA-guanine-2445 + S-Adenosyl-L-methionine → 23S-RRNA-N2-METHYLGUANINE2445 + S-adenosyl-L-homocysteine + H+  (system)
   Genes: WP_003717164.1
   Rhea 42741

114. 23S rRNA (cytidine1920-2'-O)-methyltransferase, EC 2.1.1.226
   23S-rRNA-cytidine-1920 + S-Adenosyl-L-methionine → 23S-rRNA-2-O-methylcytidine1920 + S-adenosyl-L-homocysteine + H+  (system)
   Genes: N4627_RS06035
   Rhea 43201

115. 5-formyl-3-hydroxy-2-methylpyridine 4-carboxylate reductase
   5-formyl-3-hydroxy-2-methylpyridine-4-carboxylate + NADH + H+ → 4-pyridoxate + NAD+  (system)
   Genes: WP_152378562.1

116. L-tartrate:succinate antiporter
   ⇌
   Genes: WP_003716601.1

117. diffusion of arsenite
   ⇌
   Genes: WP_003716387.1

118. N-acetyl-DL-methionine transport
   ATP + H2O → ADP + H+ + phosphate  (system)
   Genes: WP_003716679.1 or N4627_RS02320 or N4627_RS02330 or N4627_RS02325

119. transport of adenine
   ⇌
   Genes: WP_040530768.1

120. D-galactarate transporter
   →
   Genes: WP_040531705.1

121. L-cysteine exporter
   ATP + H2O → ADP + H+ + phosphate  (system)
   Genes: cydD or WP_003717703.1

122. Fe2+:H+ symporter
   ⇌
   Genes: WP_003717529.1 or WP_040530633.1

123. Cu-ATPase;copper-transporting ATPase;Cu transporting P-type ATPase;copper P1B-ATPase
   ATP + H2O → ADP + H+ + phosphate  (system)
   Genes: WP_003716570.1
   Evidence: PMID 7499355
   Rhea 10377

124. branched chain amino acid transporter BrnQ
   ⇌
   Genes: WP_003716336.1 or WP_003716522.1 or WP_040531189.1

125. glyoxal reductase, EC 1.1.1.91
   glyoxal + NADH-P-OR-NOP + H+ → glycolaldehyde + NAD(P)+  (system)
   Genes: WP_003716259.1 or WP_003716590.1 or WP_003717685.1 or WP_040530751.1 or WP_050754861.1

126. transport of L-glutamate, EC 7.4.2.1
   ATP + H2O → ADP + H+ + phosphate  (system)
   Genes: N4627_RS07655 or N4627_RS04145 or WP_003717461.1

127. transport of D-cycloserine
   ⇌
   Genes: WP_003716225.1 or WP_003717223.1 or N4627_RS01925
   Evidence: PMID 4574696, 1097389

128. Zn2+:H+ antiporter
   ⇌
   Genes: WP_003716628.1

129. L-cystine ABC transporter
   ATP + H2O → ADP + H+ + phosphate  (system)
   Genes: N4627_RS07670 or N4627_RS07665 or WP_003716897.1 or N4627_RS04075 or N4627_RS04085 or WP_003716980.1 or WP_003717174.1 or WP_003717462.1 or WP_003717505.1 or WP_003717506.1 or N4627_RS01435 or WP_003717712.1 or WP_040531122.1 or WP_040531553.1 or N4627_RS02480

130. transport of L-aspartate;L-aspartate:H+ symporter;aspartate transport
   ⇌
   Genes: N4627_RS08630

131. D-glycerate transporter
   →
   Genes: WP_040531705.1

132. dipeptide transport;transport of a dipeptide
   ⇌
   Genes: WP_003717490.1

133. transport of L-aspartate, EC 7.4.2.1
   ATP + H2O → ADP + H+ + phosphate  (system)
   Genes: N4627_RS07655 or N4627_RS04145 or WP_003717461.1

134. transport of D-serine
   ⇌
   Genes: WP_003716225.1 or WP_003717223.1 or N4627_RS01925
   Evidence: PMID 4574696, 1097389

135. diffusion of glyceraldehyde
   ⇌
   Genes: WP_003716387.1

136. methyl-alpha-D-galactpyranoside transport
   ⇌
   Genes: N4627_RS08605

137. xanthine:H+ symporter XanQ;xanthine:H+ symporter XanP
   ⇌
   Genes: WP_003716649.1 or WP_152378572.1

138. putrescine/spermidine ABC transporter;transport of putresince
   ATP + H2O → ADP + H+ + phosphate  (system)
   Genes: N4627_RS08240 or WP_003716530.1 or N4627_RS08230 or N4627_RS08225

139. L-glutamate:H+ symporter
   ⇌
   Genes: N4627_RS08630

140. uracil:H+ symporter;uracil:H+ symporter UraA
   ⇌
   Genes: N4627_RS02240

141. export of Cu+
   →
   Genes: WP_154645772.1

142. L-phenylalanine:H+ symporter;phenylalanine:H+ symporter PheP
   ⇌
   Genes: N4627_RS04860

143. methionine transport
   ATP + H2O → ADP + H+ + phosphate  (system)
   Genes: WP_003716679.1 or N4627_RS02320 or N4627_RS02330 or N4627_RS02325

144. transport of poly-beta-1,6-N-acetyl-D-glucosamine
   →
   Genes: N4627_RS09045

145. urate:H+ symporter
   ⇌
   Genes: WP_152378572.1

146. L-methionine S-oxide transport
   ATP + H2O → ADP + H+ + phosphate  (system)
   Genes: WP_003716679.1 or N4627_RS02320 or N4627_RS02330 or N4627_RS02325

147. D-glucarate transporter
   →
   Genes: WP_040531705.1

148. L-arabinose exporter
   ⇌
   Genes: N4627_RS08480

149. nalidixate efflux pump
   →
   Genes: WP_003716615.1 or WP_003717118.1 or WP_040531228.1 or WP_081446183.1

150. D-cystine ABC transporter
   ATP + H2O → ADP + H+ + phosphate  (system)
   Genes: N4627_RS07670 or N4627_RS07665 or WP_003716897.1 or N4627_RS04075 or N4627_RS04085 or WP_003716980.1 or WP_003717174.1 or WP_003717462.1 or WP_003717505.1 or WP_003717506.1 or N4627_RS01435 or WP_003717712.1 or WP_040531122.1 or WP_040531553.1 or N4627_RS02480

151. L-proline amide hydrolase, EC 3.5.1.101
   L-proline amide + H2O ⇌ ammonium + L-proline  (system)
   Genes: WP_003716526.1
   Evidence: PMID 15066172
   Rhea 26513; KEGG R09650

152. (R,S)-piperidine-2-carboxamide, EC 3.5.1.101
   (S)-piperidine-2-carboxamide + H+ + H2O ⇌ ammonium + L-pipecolate  (system)
   Genes: WP_003716526.1
   Evidence: PMID 15066172

153. homocystine ABC transporter
   ATP + H2O → ADP + H+ + phosphate  (system)
   Genes: N4627_RS07670 or N4627_RS07665 or WP_003716897.1 or N4627_RS04075 or N4627_RS04085 or WP_003716980.1 or WP_003717174.1 or WP_003717462.1 or WP_003717505.1 or WP_003717506.1 or N4627_RS01435 or WP_003717712.1 or WP_040531122.1 or WP_040531553.1 or N4627_RS02480

154. branched chain amino acid transporter BrnQ
   ⇌
   Genes: WP_003716336.1 or WP_003716522.1 or WP_040531189.1

155. djenkolate ABC transporter
   ATP + H2O → ADP + H+ + phosphate  (system)
   Genes: N4627_RS07670 or N4627_RS07665 or WP_003716897.1 or N4627_RS04075 or N4627_RS04085 or WP_003716980.1 or WP_003717174.1 or WP_003717462.1 or WP_003717505.1 or WP_003717506.1 or N4627_RS01435 or WP_003717712.1 or WP_040531122.1 or WP_040531553.1 or N4627_RS02480

156. Zn2+-exporting ATPase
   ATP + H2O → ADP + H+ + phosphate  (system)
   Genes: WP_003716723.1
   Rhea 20622

157. melibionate:H+ symporter
   ⇌
   Genes: N4627_RS08605

158. NADH:menaquinone oxidoreductase
   Menaquinones + NADH + H+ → MQH2 + NAD+  (system)
   Genes: WP_003717704.1

159. sn-glycerol 3-phosphate:phosphate antiporter
   ⇌
   Genes: N4627_RS02515 or WP_040531360.1 or N4627_RS00830 or N4627_RS00885

160. fructoselysine transporter
   →
   Genes: N4627_RS08220

161. transport of beta-alanine
   ⇌
   Genes: WP_003716225.1 or WP_003717223.1 or N4627_RS01925
   Evidence: PMID 4574696, 1097389

162. oxalate:formate antiporter
   →
   Genes: WP_003716544.1

163. diffusion of glycine
   ⇌
   Genes: WP_003716387.1

164. methyl-alpha-D-galactpyranoside transport
   ⇌
   Genes: N4627_RS08605

165. 7,8-dihydro-8-oxoguanine DNA glycosylase, EC 3.2.2.23
   DNA-With-GO + H2O → 7,8-dihydro-8-oxoguanine + DNA with removed adenine mismatch leaving an AP site  (system)
   Genes: WP_003717268.1

166. transport of a tripeptide
   ⇌
   Genes: WP_003717490.1

167. ubiquinol:hydrogen peroxide oxidoreductase
   hydrogen peroxide + UQH2 → UQ + 2 H2O  (system)
   Genes: WP_003717701.1

168. transport of D-alanine
   ⇌
   Genes: WP_003716225.1 or WP_003717223.1 or N4627_RS01925

169. calmodulin-stimulated calcium-ATPase;plastid envelope ATPase;calcium-transporting ATPase;plasma membrane calcium-transporting ATPase;plasma membrane Ca2+-ATPase
   ATP + H2O → ADP + H+ + phosphate  (system)
   Genes: WP_003716534.1
   Rhea 18106

170. melibiose:H+ symporter;melibiose:H+/Na+/Li+ symporter
   ⇌
   Genes: N4627_RS08605

171. lysyl-phosphatidylglycerol flippase
   →
   Genes: WP_003716612.1

172. arginine:agmatine antiport
   ⇌
   Genes: WP_003716496.1 or WP_003717650.1 or WP_003717651.1 or WP_040530923.1

173. L-carnitine:gamma-butyrobetaine antiporter
   ⇌
   Genes: WP_003716774.1

174. CCCP efflux pump
   →
   Genes: WP_003716615.1 or WP_003717118.1 or WP_040531228.1 or WP_081446183.1

175. diaminopimelate ABC transporter
   ATP + H2O → ADP + H+ + phosphate  (system)
   Genes: N4627_RS07670 or N4627_RS07665 or WP_003716897.1 or N4627_RS04075 or N4627_RS04085 or WP_003716980.1 or WP_003717174.1 or WP_003717462.1 or WP_003717505.1 or WP_003717506.1 or N4627_RS01435 or WP_003717712.1 or WP_040531122.1 or WP_040531553.1 or N4627_RS02480

176. branched chain amino acid transporter BrnQ
   ⇌
   Genes: WP_003716336.1 or WP_003716522.1 or WP_040531189.1

177. alpha-galactosylglucosyldiacylglycerol synthase
   1,2-Diacyl-3-O-(alpha-D-glucopyranosyl)-sn-glycerol + UDP-alpha-D-galactose → 1,2-diacyl-3-O-(alpha-D-galactosyl)-(1->2)-(alpha-D-glucosyl)-sn-glycerol + H+ + UDP  (system)
   Genes: WP_003716811.1

178. ribonucleoside triphosphate reductase activase
   Reduced-flavodoxins + Ribonuc-tri-P-reductases-inactive + S-Adenosyl-L-methionine → 5'-deoxyadenosine + FMNH + L-methionine + H+ + Ribonuc-tri-P-reductases-active  (system)
   Genes: nrdG

179. 5'-deoxyadenosine nucleosidase
   5'-deoxyadenosine + H2O → adenine + 5-deoxy-D-ribose  (system)
   Genes: N4627_RS03440
   Rhea 29860

180. methionine transport
   ATP + H2O → ADP + H+ + phosphate  (system)
   Genes: WP_003716679.1 or N4627_RS02320 or N4627_RS02330 or N4627_RS02325

181. Mn2+:H+ symporter
   ⇌
   Genes: WP_003717529.1 or WP_040530633.1

182. 2,6-dimethoxyphenol:oxygen oxidoreductase
   2 2,6-dimethoxyphenol + oxygen ⇌ 3,3',5,5'-tetramethoxydiphenoquinone + 2 H2O  (system)
   Genes: WP_003717933.1

183. psicoselysine transporter
   →
   Genes: N4627_RS08220

184. transport of L-glutamine, EC 7.4.2.1
   ATP + H2O → ADP + H+ + phosphate  (system)
   Genes: WP_003716226.1 or WP_003716227.1 or WP_003716680.1 or WP_003717459.1 or WP_003717485.1 or N4627_RS02485

185. transport of L-alanine
   ⇌
   Genes: WP_003716225.1 or WP_003717223.1 or N4627_RS01925
   Evidence: PMID 15221223

186. fosfomycin:H+ antiporter
   ⇌
   Genes: WP_003717445.1 or WP_003717680.1

187. glycine betaine ABC transporter
   ATP + H2O → ADP + H+ + phosphate  (system)
   Genes: WP_003716462.1 or WP_003716464.1

188. transport and phosphorylation of D-sorbitol;transport of D-sorbitol, EC 2.7.1.198
   Hpr-pi-phospho-L-histidines + D-sorbitol → D-sorbitol 6-phosphate + -His-  (system)
   Genes: WP_003716356.1
   Rhea 42485; KEGG R05820

189. alkyl hydroperoxide reductase
   Alkyl-Hydro-Peroxides + NADH + H+ → Alcohols + NAD+ + H2O  (system)
   Genes: ahpC

190. lactulose galactohydrolase
   lactulose + H2O → D-Fructose + beta-D-galactopyranose  (system)
   Genes: WP_003717500.1

191. peptidyl-prolyl cis-trans isomerase;Peptidyl-prolyl cis-trans isomerase B, EC 5.2.1.8
   Peptidylproline (omega=180) ⇌ Peptidylproline (omega=0)  (system)
   Genes: WP_003716598.1 or WP_040531073.1
   Rhea 16240; KEGG R04273

192. selenocysteine lyase, EC 4.4.1.16
   A(H2) + L-selenocysteine → an oxidized electron carrier + L-alanine + 2 H+ + selenide  (system)
   Genes: N4627_RS06635
   Rhea 11632; KEGG R03599, R03598

193. ribonucleoside-diphosphate kinase;nucleoside diphosphate kinase, EC 2.7.4.6
   ATP + Nucleoside-Diphosphates → ADP + Nucleoside-Triphosphates  (system)
   Genes: WP_003717797.1
   Rhea 18114; KEGG R00331

194. cuprous oxidase
   4 Cu+ + oxygen + 4 H+ → 4 Cu2+ + 2 H2O  (system)
   Genes: WP_003717933.1
   Rhea 30084

195. NADH cupric reductase
   2 Cu2+ + NADH → 2 Cu+ + NAD+ + H+  (system)
   Genes: WP_003717704.1

196. ribonucleoside-diphosphate reductase;ribonucleoside diphosphate reductase;ribonucleotide-diphosphate reductase, EC 1.17.4.1
   Red-Thioredoxin + Ribonucleoside-Diphosphates → 2'-deoxyribonucleoside diphosphate + Ox-Thioredoxin + H2O  (system)
   Genes: nrdF
   Rhea 23254; KEGG R04294

197. protein-methionine-S-oxide reductase, EC 1.8.4.12
   Ox-Thioredoxin + Protein-L-methionine + H2O ⇌ (2S)-2-amino-4-[(R)-methylsulfinyl]butanoic acid residue + Red-Thioredoxin  (system)
   Genes: WP_040531199.1
   Rhea 24164; KEGG R07607

198. protein-methionine-S-oxide reductase, EC 1.8.4.11
   (2S)-2-amino-4-[(S)-methylsulfinyl]butanoic acid residue + Red-Thioredoxin → Ox-Thioredoxin + Protein-L-methionine + H2O  (system)
   Genes: msrA
   Rhea 14219; KEGG R04120

199. methionine-S-sulfoxide reductase;methionine sulfoxide reductase, EC 1.8.4.13
   L-methionine-(S)-S-oxide + Red-Thioredoxin → L-methionine + Ox-Thioredoxin + H2O  (system)
   Genes: msrA
   Rhea 19995; KEGG R07606

200. methionine sulfoxide reductase;methionine-(R)-sulfoxide reductase, EC 1.8.4.14
   L-methionine-(R)-S-oxide + Red-Thioredoxin → L-methionine + Ox-Thioredoxin + H2O  (system)
   Genes: msrC or WP_040531199.1
   Rhea 21262; KEGG R07608

Genes: WP_003716947.1, WP_003717500.1, trmL, gtfA, WP_003716557.1, WP_003716248.1, N4627_RS04700, N4627_RS08745, WP_003717164.1, WP_003716868.1, WP_003717846.1, N4627_RS03440, WP_003717741.1, hflX, typA, tuf, era, der, WP_003717343.1, WP_040531276.1, WP_003717799.1, WP_152378556.1, WP_003716566.1, WP_040530556.1, WP_003716758.1, WP_003716770.1, WP_003717858.1, N4627_RS06575, N4627_RS04820, WP_003716358.1, WP_003716259.1, WP_003716590.1, WP_003717685.1, WP_040530751.1, WP_050754861.1, N4627_RS06075, WP_003717656.1, WP_003717933.1, N4627_RS06635, N4627_RS01960, WP_003716691.1, cydD, WP_003717703.1, WP_081446184.1, WP_003716237.1, WP_003716600.1, WP_003716673.1, ychF, WP_003717494.1, adhP, WP_003717440.1, WP_003717542.1, N4627_RS03775, WP_003716331.1, WP_081446175.1, WP_003716597.1, N4627_RS04025, N4627_RS02720, WP_003717078.1, WP_003717785.1, nrdF, msrA, map, N4627_RS08605, WP_003716437.1, WP_040531199.1, WP_003716593.1, WP_003717539.1, pepT, WP_003717268.1, WP_003717058.1, WP_003717110.1, WP_003717186.1, lplA, WP_003716333.1, WP_003716753.1, WP_003716935.1, WP_003716510.1, N4627_RS07705, WP_003716821.1, WP_003717149.1, N4627_RS04300, WP_003717479.1, WP_152378571.1, msrC, N4627_RS04230, pth, trmD, truA, WP_003717857.1, WP_003717802.1, N4627_RS07900, WP_003716612.1, dtd, WP_003716387.1, pstC, pstA, pstB, N4627_RS08730, N4627_RS06415, WP_003716225.1, WP_003717223.1, N4627_RS01925, fmt, N4627_RS03445, WP_003717697.1, WP_152378518.1, tadA, WP_003717001.1, N4627_RS08240, WP_003716530.1, N4627_RS08230, N4627_RS08225, N4627_RS02570, N4627_RS00050, WP_003717027.1, WP_003717347.1, WP_040531231.1, WP_003717555.1, WP_003716634.1, WP_003717814.1, WP_003717701.1, WP_003716240.1, rsmH, WP_003717340.1, N4627_RS07670, N4627_RS07665, WP_003716897.1, N4627_RS04075, N4627_RS04085, WP_003716980.1, WP_003717174.1, WP_003717462.1, WP_003717505.1, WP_003717506.1, N4627_RS01435, WP_003717712.1, WP_040531122.1, WP_040531553.1, N4627_RS02480, WP_003716697.1, rsmG, WP_154645776.1, N4627_RS06035, WP_040531191.1, WP_154645772.1, WP_003716615.1, WP_003717118.1, WP_040531228.1, WP_081446183.1, rlmB, WP_003717792.1, WP_040531601.1, WP_152378562.1, WP_003716601.1, WP_003716679.1, N4627_RS02320, N4627_RS02330, N4627_RS02325, WP_040530768.1, WP_040531705.1, WP_003717529.1, WP_040530633.1, WP_003716570.1, WP_003716336.1, WP_003716522.1, WP_040531189.1, N4627_RS07655, N4627_RS04145, WP_003717461.1, WP_003716628.1, N4627_RS08630, WP_003717490.1, WP_003716649.1, WP_152378572.1, N4627_RS02240, N4627_RS04860, N4627_RS09045, N4627_RS08480, WP_003716526.1, WP_003716723.1, WP_003717704.1, N4627_RS02515, WP_040531360.1, N4627_RS00830, N4627_RS00885, N4627_RS08220, WP_003716544.1, WP_003716534.1, WP_003716496.1, WP_003717650.1, WP_003717651.1, WP_040530923.1, WP_003716774.1, WP_003716811.1, nrdG, WP_003716226.1, WP_003716227.1, WP_003716680.1, WP_003717459.1, WP_003717485.1, N4627_RS02485, WP_003717445.1, WP_003717680.1, WP_003716462.1, WP_003716464.1, WP_003716356.1, ahpC, WP_003716598.1, WP_040531073.1, WP_003717797.1